One subsystem of A3M17 (sirno/niche_expansion_data), a genome-scale metabolic model of an organism or community that the file does not name: 7 reactions and 11 genes.
The model file names no subsystems; reactions are grouped by the subsystem or pathway that their identifiers have in BiGG, VMH, KEGG or MetaCyc, so a group may be only a fragment of its pathway.

- Acetyl-CoA + Decanoyl CoA ⇌ 3-Oxododecanoyl-CoA + CoA in the cytosol. Acetyl CoA C acyltransferase  decanoyl CoA (EC 2.3.1.16), no gene assigned.
- Acetyl-CoA + Dodecanoyl CoA n C120CoA ⇌ 3-Oxotetradecanoyl-CoA + CoA in the cytosol. Acetyl CoA C acyltransferase  dodecanoyl CoA, no gene assigned.
- O2 + 2 2-Methylbutanoyl-CoA → 2 H2O + 2 Trans-2-Methylbut-2-enoyl-CoA in the cytosol. Acyl CoA dehydrogenase  2 methylbutnoyl CoA (EC 1.3.99.2), encoded by SEED_fig_6666666_289164_peg_4201.
- NAD+ + Decanoyl CoA ⇌ Trans-Dec-2-enoyl-CoA + H+ + NADH in the cytosol. Acyl CoA dehydrogenase  decanoyl CoA (EC 1.1.1, 1.3.99.3), encoded by SEED_fig_6666666_289164_peg_2684 or SEED_fig_6666666_289164_peg_4201.
- NAD+ + Dodecanoyl CoA n C120CoA ⇌ H+ + NADH + Trans Dodec 2 enoyl CoA in the cytosol. Acyl CoA dehydrogenase  dodecanoyl CoA, encoded by SEED_fig_6666666_289164_peg_2684 or SEED_fig_6666666_289164_peg_4201.
- NAD+ + 3-Hydroxy-2-methylpropanoate → H+ + NADH + S Methylmalonate semialdehyde in the cytosol. 3 hydroxyacyl CoA dehydrogenase, encoded by SEED_fig_6666666_289164_peg_26.
- Acetyl-CoA + 17 H+ + 6 Malonyl-CoA + 12 NADPH → 6 CO2 + 7 CoA + 5 H2O + 12 NADP+ + Tetradecanoate (n-C14:0) in the cytosol. B-ketoacyl synthetase (n-C14:0) (EC 2.3.1.41), encoded by (SEED_fig_6666666_289164_peg_4082 and SEED_fig_6666666_289164_peg_666) or (SEED_fig_6666666_289164_peg_1187 and SEED_fig_6666666_289164_peg_1955 and SEED_fig_6666666_289164_peg_3553 and SEED_fig_6666666_289164_peg_772 and SEED_fig_6666666_289164_peg_777) or (SEED_fig_6666666_289164_peg_1597 and SEED_fig_6666666_289164_peg_3553 and SEED_fig_6666666_289164_peg_666 and SEED_fig_6666666_289164_peg_772 and SEED_fig_6666666_289164_peg_777).

Genes: SEED_fig_6666666_289164_peg_4201, SEED_fig_6666666_289164_peg_2684, SEED_fig_6666666_289164_peg_26, SEED_fig_6666666_289164_peg_4082, SEED_fig_6666666_289164_peg_666, SEED_fig_6666666_289164_peg_1187, SEED_fig_6666666_289164_peg_1955, SEED_fig_6666666_289164_peg_3553, SEED_fig_6666666_289164_peg_772, SEED_fig_6666666_289164_peg_777, SEED_fig_6666666_289164_peg_1597

Subsystem: Lipids